AGORA2 Helicobacter pylori Hp M1: Pyrimidine catabolism
Organism: Helicobacter pylori Hp M1
7 reactions and 6 genes.
Reactions are grouped by the subsystem they have in other AGORA2 strains.

- 2-Deoxy-5-hydroxymethylcytidine-5-diphosphate + ATP <=> 2-Deoxy-5-hydroxymethylcytidine-5-triphosphate + ADP in the cytoplasm. ATP:2-deoxy-5-hydroxymethylcytidine-5-diphosphate phosphotransferase, encoded by WP_000813746.1.
- Cytidine + H2O + H+ => Ammonium + Uridine in the cytoplasm. Cytidine Deaminase (EC 3.5.4.5), encoded by HPHPM1_RS06015.
- Deoxycytidine + H2O + H+ => Deoxyuridine + Ammonium in the cytoplasm. Deoxycytidine Deaminase (EC 3.5.4.5), encoded by HPHPM1_RS06015.
- dUTP + H2O => dUMP + H+ + Diphosphate in the cytoplasm. DUTP Diphosphatase (EC 3.6.1.-, 3.6.1.23, 3.6.1.9), encoded by WP_000694134.1 or HPHPM1_RS07820.
- dUMP + H2O => Deoxyuridine + phosphate in the cytoplasm. 5-Nucleotidase (dUMP) (EC 3.1.3.5, 3.1.3.89), encoded by HPHPM1_RS08145.
- 5,6-dihydrouracil + NAD+ => H+ + NADH + uracil in the cytoplasm. 5, 6-Dihydrouracil:NAD+ Oxidoreductase (EC 1.3.1.1), encoded by WP_000643513.1.
- H+ + NADH + Thymine => 5,6-dihydrothymine + NAD+ in the cytoplasm. 5, 6-Dihydrothymine:NAD+ Oxidoreductase (EC 1.3.1.1), encoded by WP_000643513.1.

Genes: WP_000813746.1, HPHPM1_RS06015, WP_000694134.1, HPHPM1_RS07820, HPHPM1_RS08145, WP_000643513.1